# Glycerophospholipid metabolism - Chlamydia trachomatis RC-L2(s)/46
KEGG pathway ctry00564
Organism: Chlamydia trachomatis RC-L2(s)/46 (Prokaryotes > Bacteria > Chlamydiota > Chlamydia)
Derived from the reference map by orthology, which does not show that the pathway is active here.
Class: Metabolism > Lipid metabolism

Phosphatidylethanolamine (PE) biosynthesis, PA => PS => PE (module M00093, complete in this genome)
Step 1: Phosphatidate => CDP-diacylglycerol. CTP + Phosphatidate <=> Diphosphate + CDP-diacylglycerol (R01799, EC 2.7.7.41). Catalysed by phosphatidate cytidylyltransferase: CTRC46_02375.
Step 2: CDP-diacylglycerol => Phosphatidylserine. CDP-diacylglycerol + L-Serine <=> CMP + Phosphatidylserine (R01800, EC 2.7.8.8). Catalysed by CDP-diacylglycerol---serine O-phosphatidyltransferase: CTRC46_04415.
Step 3: Phosphatidylserine => Phosphatidylethanolamine. Phosphatidylserine <=> Phosphatidylethanolamine + CO2 (R02055, EC 4.1.1.65). Catalysed by phosphatidylserine decarboxylase: CTRC46_03700.

Further reactions
- sn-Glycerol 3-phosphate <=> Glycerone phosphate. sn-Glycerol 3-phosphate + NAD+ <=> Glycerone phosphate + NADH + H+ (R00842, EC 1.1.1.94). Catalysed by glycerol-3-phosphate dehydrogenase (NAD(P)+): gpsA (CTRC46_03780).
- 1-Acyl-sn-glycerol 3-phosphate => Phosphatidate. Phosphatidate + CoA <=> 1-Acyl-sn-glycerol 3-phosphate + Acyl-CoA (R02241, EC 2.3.1.51). Catalysed by 1-acyl-sn-glycerol-3-phosphate acyltransferase: CTRC46_02385, CTRC46_04120.
- sn-Glycerol 3-phosphate <=> Glycerone phosphate. sn-Glycerol 3-phosphate + NADP+ <=> Glycerone phosphate + NADPH + H+ (R00844, EC 1.1.1.94). Catalysed by glycerol-3-phosphate dehydrogenase (NAD(P)+): gpsA.
- sn-Glycerol 3-phosphate => 1-Acyl-sn-glycerol 3-phosphate. sn-Glycerol 3-phosphate + Acyl-CoA <=> 1-Acyl-sn-glycerol 3-phosphate + CoA (R00851, EC 2.3.1.15). Catalysed by glycerol-3-phosphate O-acyltransferase: CTRC46_04295.
- CDP-diacylglycerol => Phosphatidylglycerophosphate. CDP-diacylglycerol + sn-Glycerol 3-phosphate <=> CMP + Phosphatidylglycerophosphate (R01801, EC 2.7.8.5). Catalysed by CDP-diacylglycerol---glycerol-3-phosphate 3-phosphatidyltransferase: CTRC46_02620, CTRC46_04240.

Modules complete in this genome
- Phosphatidylethanolamine (PE) biosynthesis, PA => PS => PE (M00093)
